phosphatidylcholine biosynthesis II in Ectocarpus
Subsystem of 16bestgem Ectocarpus sp6 SP, a genome-scale metabolic model of Ectocarpus. It holds 5 reactions and 13 genes.

- S-adenosyl-L-methionine + O-phosphoethanolamine -> H+ + S-adenosyl-L-homocysteine + N-methylethanolamine phosphate in the cytosol. phosphoethanolamine N-methyltransferase, encoded by (Ecto_sp6_S_contig8_17167_1) or (Ecto_sp6_S_contig40_11670_1 and Ecto_sp6_S_contig44_12323_1 and Ecto_sp6_S_contig214_6704_1) or (Ecto_sp6_S_contig4_11393_1).
- S-adenosyl-L-methionine + N-methylethanolamine phosphate -> H+ + N-dimethylethanolamine phosphate + S-adenosyl-L-homocysteine in the cytosol. phosphoethanolamine N-methyltransferase, encoded by (Ecto_sp6_S_contig8_17167_1) or (Ecto_sp6_S_contig4_11393_1) or (Ecto_sp6_S_contig40_11670_1 and Ecto_sp6_S_contig44_12323_1 and Ecto_sp6_S_contig214_6704_1).
- S-adenosyl-L-methionine + N-dimethylethanolamine phosphate -> S-adenosyl-L-homocysteine + H+ + phosphocholine in the cytosol. phosphoethanolamine N-methyltransferase, encoded by (Ecto_sp6_S_contig8_17167_1) or (Ecto_sp6_S_contig4_11393_1) or (Ecto_sp6_S_contig40_11670_1 and Ecto_sp6_S_contig44_12323_1 and Ecto_sp6_S_contig214_6704_1).
- CTP + phosphocholine + H+ -> CDP-choline + diphosphate in the cytosol. CTP:choline-phosphate cytidylyltransferase, encoded by (Ecto_sp6_S_contig72_16392_1) or (Ecto_sp6_S_contig13_2764_1).
- a 1,2-diacyl-sn-glycerol + CDP-choline <-> a phosphatidylcholine + CMP + H+ in the cytosol. diacylglycerol cholinephosphotransferase, encoded by (Ecto_sp6_S_contig139_3379_1 and Ecto_sp6_S_contig159_4363_1) or (Ecto_sp6_S_contig31_9432_1) or (Ecto_sp6_S_contig53_13843_1) or (Ecto_sp6_S_contig4_11368_1) or (Ecto_sp6_S_contig146_3839_1).